formaldehyde assimilation II (assimilatory RuMP Cycle) in Pseudocoprococcus catus
Subsystem of Generated by homology with MetaCyc database (JunGeng/Microbiota-D3), a genome-scale metabolic model of Pseudocoprococcus catus. It holds 4 reactions and 6 genes.

1. 6-phosphofructokinase;6-phosphofructose kinase (6PFRUCTPHOS-RXN), EC 2.7.1.11
   ATP + beta-D-fructofuranose 6-phosphate → ADP + beta-D-fructose 1,6-bisphosphate + H+  (system)
   Genes: WP_015512756.1 or WP_015513651.1 or WP_015514994.1

2. fructose-bisphosphate aldolase;fructose-1,6-bisphosphate aldolase;D-fructose-1,6-bisphosphate D-glyceraldehyde-3-phosphate-lyase (glycerone-phosphate-forming);fructose bisphosphate aldolase;D-fructose 1,6-bisphosphate aldolase (F16ALDOLASE-RXN), EC 4.1.2.13
   beta-D-fructose 1,6-bisphosphate ⇌ glycerone phosphate + D-glyceraldehyde 3-phosphate  (system)
   Genes: WP_015513643.1

3. ribose-5-phosphate isomerase;ribose-5-phosphate isomerase A;ribose 5-phosphate isomerase (RIB5PISOM-RXN), EC 5.3.1.6
   ribose-5-phosphate ⇌ D-ribulose 5-phosphate  (system)
   Genes: WP_015513208.1

4. ribulose-phosphate 3-epimerase;ribulose phosphate 3-epimerase;pentose-5-phosphate 3-epimerase (RIBULP3EPIM-RXN), EC 5.1.3.1
   D-ribulose 5-phosphate ⇌ D-xylulose 5-phosphate  (system)
   Genes: WP_015514709.1

Genes: WP_015513643.1, WP_015512756.1, WP_015513651.1, WP_015514994.1, WP_015514709.1, WP_015513208.1